One subsystem of universal_model_io (krotlkpt/D_glgC_FBA), a genome-scale metabolic model of an organism or community that the file does not name: 4 reactions.
The model file names no subsystems; reactions are grouped by the subsystem or pathway that their identifiers have in BiGG, VMH, KEGG or MetaCyc, so a group may be only a fragment of its pathway.

reaction | equation | compartment | EC | gene rule | PMID
2 aminoethylphosphonate pyruvate transaminase | 2-Aminoethylphosphonate + Pyruvate => L-Alanine + Phosphonoacetaldehyde | cytosol | - | - | -
Phosphonoaldehyde dehydrogenase   NADH | NADH + O2 + Phosphonoacetaldehyde => H2O + NAD+ + Phosphonoacetate | cytosol | - | - | -
Phosphonoacetate hydrolase | H2O + Phosphonoacetate => Acetate + Phosphate | cytosol | - | - | -
Phosphonoacetaldehyde hydrolase | H2O + Phosphonoacetaldehyde => Acetaldehyde + Phosphate | cytosol | - | - | -

Subsystem: Phosphonate and phosphinate metabolism